Pathway: Acarbose and validamycin biosynthesis - Chryseobacterium sp.
KEGG pathway chra00525
Organism: Chryseobacterium sp. (Prokaryotes > Bacteria > Bacteroidota > Chryseobacterium)
Derived from the reference map by orthology, which does not show that the pathway is active here.
Only part of this genome's gene assignments is listed here.
Class: Metabolism > Biosynthesis of other secondary metabolites

[Reactions]
- D-Glucose 1-phosphate => dTDP-glucose. dTTP + D-Glucose 1-phosphate <=> Diphosphate + dTDP-glucose (R02328, EC 2.7.7.24). Catalysed by glucose-1-phosphate thymidylyltransferase: rfbA (F7R58_01080), F7R58_01980.
- dTDP-glucose => dTDP-4-oxo-6-deoxy-D-glucose. dTDP-glucose <=> dTDP-4-oxo-6-deoxy-D-glucose + H2O (R06513, EC 4.2.1.46). Catalysed by dTDP-glucose 4,6-dehydratase: rfbB (F7R58_01090).
